1055527.3 (emmamglass/PATHGENN): Lipopolysaccharide biosynthesis
Organism: Helicobacter pylori ELS37
19 reactions and 20 genes.
The model file names no subsystems; reactions are grouped by the subsystem or pathway that their identifiers have in BiGG, VMH, KEGG or MetaCyc, so a group may be only a fragment of its pathway.
The model names genes by KEGG entries, such as hpe:HPELS_00015. These are probably homologs, not this organism's own genes.

- H2O + Phosphoenolpyruvate + D-Arabinose5-phosphate => 3-Deoxy-D-manno-octulosonate8-phosphate + Phosphate in the cytosol. 2-Dehydro-3-deoxy-D-octonate-8-phosphate (EC 2.5.1.55, 4.1.2.16), encoded by hpe:HPELS_00015.
- H2O + 3-Deoxy-D-manno-octulosonate8-phosphate => KDO + Phosphate in the cytosol. 3-Deoxy-Manno-Octulosonate-8-Phosphatase (EC 3.1.3.45), encoded by era:ERE_05920 or hpe:HPELS_08190.
- CTP + KDO => CMP-KDO + PPi + H+ in the cytosol. CTP:3-deoxy-D-manno-octulosonate cytidylyltransferase (EC 2.7.7.38), encoded by hpe:HPELS_05610.
- CMP-KDO + KDO-lipid IV(A) <=> kdo2-lipid iva + CMP + H+ in the cytosol. Cmp-3-Deoxy-D-Manno-Oct-2-Ulosonate:(Kdo)-Lipid Iva 3-Deoxy-D-Manno-Oct-2-Ulosonate Transferase (EC 2.4.99.13), encoded by hpe:HPELS_01715 or hor:Hore_18890 or hhl:Halha_2401 or aace:A0U92_05830.
- kdo2-lipid iva + Dodecanoyl-ACP <=> Lauroyl-KDO2-lipid IV(A) + ACP in the cytosol. LAUROYLACYLTRAN-RXN (EC 2.3.1.-, 2.3.1.241), encoded by hpe:HPELS_05345.
- UDP-2,3-bis(3-hydroxytetradecanoyl)glucosamine + ACP <=> UDP-3-O-(beta-hydroxymyristoyl)-D-glucosamine + HMA in the cytosol. (3R)-3-Hydroxymyristoyl-[Acyl-Carrier Protein]:Udp-3-O-[(3R)-3-Hydroxymyristoyl]-Alpha-D-Glucosamine N-Acetyltransferase (EC 2.3.1.191), encoded by hpe:HPELS_05805.
- UDP-3-O-(beta-hydroxymyristoyl)-N-acetylglucosamine + H2O <=> Acetate + UDP-3-O-(beta-hydroxymyristoyl)-D-glucosamine in the cytosol. LpxC deacetylase (EC 3.5.1.108), encoded by hpe:HPELS_04775.
- UDP-N-acetylglucosamine + H+ + HMA <=> UDP-3-O-(beta-hydroxymyristoyl)-N-acetylglucosamine + ACP in the cytosol. (R)-3-Hydroxytetradecanoly-[Acyl-Carrier-Protein]:Udp-N-Acetyl-Glucosamine 3-O-(3-Hydroxytetradecanoyl)Transferase (EC 2.3.1.129), encoded by hpe:HPELS_07140.
- CMP-KDO + Lipid IV(A) <=> KDO-lipid IV(A) + CMP + H+ in the cytosol. Cmp-3-Deoxy-D-Manno-Oct-2-Ulosonate:Lipid Iva 3-Deoxy-D-Manno-Oct-2-Ulosonate Transferase (EC 2.4.99.12), encoded by hpe:HPELS_01715 or hor:Hore_18890 or hhl:Halha_2401 or aace:A0U92_05830.
- Sedoheptulose7-phosphate <=> D-Glycero-D-manno-heptose7-phosphate in the cytosol. sedoheptulose 7-phosphate isomerase (EC 5.3.1.28), encoded by hpm:HPSJM_04350.
- D-Glycero-D-manno-heptose7-phosphate + ATP <=> D-Glycero-D-manno-heptose1-7-bisphosphate + ADP + H+ in the cytosol. D-glycero-D-manno-heptose 7-phosphate kinase (EC 2.7.1.167), encoded by hpe:HPELS_02240.
- H2O + D-Glycero-D-manno-heptose1-7-bisphosphate <=> Phosphate + D-Glycero-D-manno-heptose1-phosphate in the cytosol. D-Glycero-Beta-D-Manno-Heptose 1,7-Bisphosphate 7-Phosphohydrolase (EC 3.1.3.82), encoded by hpe:HPELS_02230.
- D-Glycero-D-manno-heptose1-phosphate + ATP => PPi + ADP-D-glycero-D-manno-heptose in the cytosol. D-glycero-D-manno-hepose 1-phosphate adenyltransferase (EC 2.7.7.70), encoded by hpe:HPELS_02240.
- ADP-D-glycero-D-manno-heptose <=> ADP-L-glycero-D-manno-heptose in the cytosol. ADP-D-glycero-D-manno-heptose 6-epimerase (EC 5.1.3.20), encoded by hpe:HPELS_02235.
- Sedoheptulose7-phosphate <=> (5R)-5-[(1R)-1-hydroxy-2-(phosphonatooxy)ethyl]-alpha-D-lyxopyranose in the cytosol. D-glycero-alpha-D-manno-heptose 7-phosphate aldose-ketose-isomerase (EC 5.3.1.28), encoded by hpm:HPSJM_04350.
- (5R)-5-[(1R)-1-hydroxy-2-(phosphonatooxy)ethyl]-1-O-phosphonato-alpha-D-lyxopyranose + H2O <=> 1-O-phosphonato-D-glycero-alpha-D-manno-heptopyranose + Phosphate in the cytosol. D-Glycero-Alpha-D-Manno-Heptose 1,7-Bisphosphate 7-Phosphohydrolase (EC 3.1.3.83), encoded by hpe:HPELS_02230.
- H2O + UDP-2,3-bis(3-hydroxytetradecanoyl)glucosamine => 2 H+ + UMP + Lipid X in the cytosol. Udp-2,3-Diacylglucosamine Pyrophosphatase (EC 3.6.1.54), encoded by hpe:HPELS_01395.
- Lipid X + UDP-2,3-bis(3-hydroxytetradecanoyl)glucosamine <=> Lipid A disaccharide + UDP in the cytosol. Udp-2,3-Bis(3-Hydroxytetradecanoyl)Glucosamine:2,3-Bis-(3-Hydroxytetradecanoyl)-Alpha-D-Glucosaminyl-1-Phosphate 2,3-Bis(3-Hydroxytetradecanoyl)-Glucosaminyltransferase (EC 2.4.1.182), encoded by bacc:BRDCF_p905 or hpe:HPELS_02195.
- Lipid A disaccharide + ATP <=> Lipid IV(A) + ADP + H+ in the cytosol. Lipid-A 4'-Kinase (EC 2.7.1.130), encoded by hpe:HPELS_05105.